A KEGG organism pathway
Organism: Deinococcus taeanensis (Prokaryotes > Bacteria > Deinococcota > Deinococcus) (part 1 of 2)
Projected from a reference pathway through KEGG orthologs, so not all of it need apply to this organism.

[Reaction sequence 1]
(1) D-Fructose 6-phosphate + D-Glyceraldehyde 3-phosphate <=> D-Erythrose 4-phosphate + D-Xylulose 5-phosphate (R01067, EC 2.2.1.1). Catalysed by transketolase: tkt (LAJ19_12750).
(2) D-Erythrose 4-phosphate + D-Fructose 6-phosphate <=> Sedoheptulose 7-phosphate + D-Glyceraldehyde 3-phosphate. Sedoheptulose 7-phosphate + D-Glyceraldehyde 3-phosphate <=> D-Erythrose 4-phosphate + D-Fructose 6-phosphate (R08575, EC 2.2.1.2). Catalysed by transaldolase: fsa (LAJ19_05080), tal (LAJ19_18330).
(3) Sedoheptulose 7-phosphate + D-Glyceraldehyde 3-phosphate <=> D-Ribose 5-phosphate + D-Xylulose 5-phosphate (R01641, EC 2.2.1.1). Catalysed by transketolase: tkt.
(4) D-Xylulose 5-phosphate <=> D-Ribulose 5-phosphate. D-Ribulose 5-phosphate <=> D-Xylulose 5-phosphate (R01529, EC 5.1.3.1). Catalysed by ribulose-phosphate 3-epimerase: rpe (LAJ19_04205).
(5) D-Ribulose 5-phosphate <=> D-Ribose 5-phosphate. D-Ribose 5-phosphate <=> D-Ribulose 5-phosphate (R01056, EC 5.3.1.6). Catalysed by ribose 5-phosphate isomerase A: rpiA (LAJ19_04945).

[Reaction sequence 2]
(1) Sulfate <=> Adenylyl sulfate. ATP + Sulfate <=> Diphosphate + Adenylyl sulfate (R00529, EC 2.7.7.4). Catalysed by sulfate adenylyltransferase: sat (LAJ19_04770).
(2) Adenylyl sulfate <=> 3'-Phosphoadenylyl sulfate. ATP + Adenylyl sulfate <=> ADP + 3'-Phosphoadenylyl sulfate (R00509, EC 2.7.1.25). Catalysed by adenylylsulfate kinase: cysC (LAJ19_04780).
(3) 3'-Phosphoadenylyl sulfate <=> Sulfite. Thioredoxin + 3'-Phosphoadenylyl sulfate <=> Thioredoxin disulfide + Sulfite + Adenosine 3',5'-bisphosphate (R02021, EC 1.8.4.8). Catalysed by phosphoadenosine phosphosulfate reductase: LAJ19_04775.
(4) Sulfite <=> Hydrogen sulfide. Hydrogen sulfide + 6 Oxidized ferredoxin + 3 H2O <=> Sulfite + 6 Reduced ferredoxin + 6 H+ (R00859, EC 1.8.7.1). Catalysed by sulfite reductase (ferredoxin): LAJ19_04785.

[Reaction sequence 3]
(1) Acetyl-CoA <=> Acetyl phosphate. Acetyl-CoA + Orthophosphate <=> CoA + Acetyl phosphate (R00230, EC 2.3.1.8). Catalysed by phosphate acetyltransferase: pta (LAJ19_12235).
(2) Acetyl phosphate <=> Acetate. ATP + Acetate <=> ADP + Acetyl phosphate (R00315, EC 2.7.2.1). Catalysed by acetate kinase: LAJ19_12230.

[Reaction sequence 4 (genes listed for only part of it)]
(1) CO2 + D-Ribulose 1,5-bisphosphate <=> 3-Phospho-D-glycerate. Reaction R00024. No gene is listed for this step.
(2) 3-Phospho-D-glycerate <=> 3-Phospho-D-glyceroyl phosphate. ATP + 3-Phospho-D-glycerate <=> ADP + 3-Phospho-D-glyceroyl phosphate (R01512, EC 2.7.2.3). Catalysed by phosphoglycerate kinase: LAJ19_06090.
(3) 3-Phospho-D-glyceroyl phosphate <=> D-Glyceraldehyde 3-phosphate. D-Glyceraldehyde 3-phosphate + Orthophosphate + NAD+ <=> 3-Phospho-D-glyceroyl phosphate + NADH + H+ (R01061, EC 1.2.1.12). Catalysed by glyceraldehyde 3-phosphate dehydrogenase (phosphorylating): gap (LAJ19_06095).
(4) D-Glyceraldehyde 3-phosphate <=> Glycerone phosphate (R01015, EC 5.3.1.1). Catalysed by triosephosphate isomerase (TIM): tpiA (LAJ19_06080).
(5) D-Glyceraldehyde 3-phosphate + Glycerone phosphate <=> D-Fructose 1,6-bisphosphate. D-Fructose 1,6-bisphosphate <=> Glycerone phosphate + D-Glyceraldehyde 3-phosphate (R01068, EC 4.1.2.13). Catalysed by fructose-bisphosphate aldolase, class II: fba (LAJ19_11650), LAJ19_13875.
(6) D-Fructose 1,6-bisphosphate <=> D-Fructose 6-phosphate. D-Fructose 1,6-bisphosphate + H2O <=> D-Fructose 6-phosphate + Orthophosphate (R00762, EC 3.1.3.11). Catalysed by fructose-1,6-bisphosphatase II: glpX (LAJ19_10610).
(7) D-Fructose 6-phosphate + D-Glyceraldehyde 3-phosphate <=> D-Erythrose 4-phosphate + D-Xylulose 5-phosphate. Reaction R01067 (tkt), as in step 1 of reaction sequence 1.
(8) D-Erythrose 4-phosphate + Glycerone phosphate <=> Sedoheptulose 1,7-bisphosphate. Sedoheptulose 1,7-bisphosphate <=> Glycerone phosphate + D-Erythrose 4-phosphate (R01829, EC 4.1.2.13). Catalysed by fructose-bisphosphate aldolase, class II: fba, LAJ19_13875.
(9) From the product of step 7: D-Erythrose 4-phosphate + D-Fructose 6-phosphate <=> Sedoheptulose 7-phosphate + D-Glyceraldehyde 3-phosphate. Reaction R08575 (fsa, tal), as in step 2 of reaction sequence 1.
(10) From the product of step 8: Sedoheptulose 1,7-bisphosphate <=> Sedoheptulose 7-phosphate. Reaction R01845. No gene is listed for this step.
(11) Sedoheptulose 7-phosphate + D-Glyceraldehyde 3-phosphate <=> D-Ribose 5-phosphate + D-Xylulose 5-phosphate. Reaction R01641 (tkt), as in step 3 of reaction sequence 1.
(12) D-Ribose 5-phosphate <=> D-Ribulose 5-phosphate. Reaction R01056 (rpiA), as in step 5 of reaction sequence 1.
(13) From the product of step 11: D-Xylulose 5-phosphate <=> D-Ribulose 5-phosphate. Reaction R01529 (rpe), as in step 4 of reaction sequence 1.
(14) D-Ribulose 5-phosphate <=> D-Ribulose 1,5-bisphosphate. Reaction R01523. No gene is listed for this step.

[Reaction sequence 5 (genes listed for only part of it)]
(1) beta-D-Glucose 6-phosphate <=> D-Glucono-1,5-lactone 6-phosphate. Reaction R02736 or R10907. No gene is listed for this step.
(2) D-Glucono-1,5-lactone 6-phosphate <=> 6-Phospho-D-gluconate. Reaction R02035. No gene is listed for this step.
(3) 6-Phospho-D-gluconate <=> D-Ribulose 5-phosphate. 6-Phospho-D-gluconate + NADP+ <=> D-Ribulose 5-phosphate + CO2 + NADPH + H+ (R01528, EC 1.1.1.44). Catalysed by 6-phosphogluconate dehydrogenase: gnd (LAJ19_08295), gnd (LAJ19_10330). Alternatively: 6-Phospho-D-gluconate + NAD+ <=> D-Ribulose 5-phosphate + CO2 + NADH + H+ (R10221, EC 1.1.1.343). Catalysed by 6-phosphogluconate dehydrogenase: gnd.
(4) D-Ribulose 5-phosphate <=> D-Xylulose 5-phosphate. Reaction R01529 (rpe), as in step 4 of reaction sequence 1.
(5) From the product of step 3: D-Ribulose 5-phosphate <=> D-Ribose 5-phosphate. Reaction R01056 (rpiA), as in step 5 of reaction sequence 1.
(6) D-Ribose 5-phosphate + D-Xylulose 5-phosphate <=> Sedoheptulose 7-phosphate + D-Glyceraldehyde 3-phosphate. Reaction R01641 (tkt), as in step 3 of reaction sequence 1.
(7) Sedoheptulose 7-phosphate + D-Glyceraldehyde 3-phosphate <=> D-Erythrose 4-phosphate + D-Fructose 6-phosphate. Reaction R08575 (fsa, tal), as in step 2 of reaction sequence 1.
(8) D-Erythrose 4-phosphate + D-Xylulose 5-phosphate <=> D-Fructose 6-phosphate + D-Glyceraldehyde 3-phosphate. Reaction R01067 (tkt), as in step 1 of reaction sequence 1.
(9) D-Fructose 6-phosphate <=> alpha-D-Glucose 6-phosphate. alpha-D-Glucose 6-phosphate <=> D-Fructose 6-phosphate (R13199, EC 5.3.1.9). Catalysed by glucose-6-phosphate isomerase: pgi (LAJ19_08900).
(10) alpha-D-Glucose 6-phosphate <=> beta-D-Glucose 6-phosphate (R02739, EC 5.3.1.9). Catalysed by glucose-6-phosphate isomerase: pgi.

[Reaction sequence 6 (genes listed for only part of it)]
(1) Acetyl-CoA <=> Pyruvate. Reaction R01196 or R10866. No gene is listed for this step.
(2) Pyruvate <=> Phosphoenolpyruvate. ATP + Pyruvate + H2O <=> AMP + Phosphoenolpyruvate + Orthophosphate (R00199, EC 2.7.9.2). Catalysed by pyruvate, water dikinase: ppsA (LAJ19_08915).
(3) Phosphoenolpyruvate <=> Oxaloacetate. Reaction R00345. No gene is listed for this step.
(4) Oxaloacetate <=> (S)-Malate. (S)-Malate + NAD+ <=> Oxaloacetate + NADH + H+ (R00342, EC 1.1.1.37). Catalysed by malate dehydrogenase: LAJ19_10175.
(5) (S)-Malate <=> Fumarate. (S)-Malate <=> Fumarate + H2O (R01082, EC 4.2.1.2). Catalysed by fumarate hydratase, class II: fumC (LAJ19_13010).
(6) Fumarate <=> Succinate. Quinone + Succinate <=> Hydroquinone + Fumarate (R02164, EC 1.3.5.1). Catalysed by succinate dehydrogenase flavoprotein subunit: sdhA (LAJ19_08525); succinate dehydrogenase iron-sulfur subunit: LAJ19_08530; succinate dehydrogenase cytochrome b subunit: sdhC (LAJ19_08515); succinate dehydrogenase membrane anchor subunit: LAJ19_08520.
(7) Succinate <=> Succinyl-CoA. ATP + Succinate + CoA <=> ADP + Orthophosphate + Succinyl-CoA (R00405, EC 6.2.1.5). Catalysed by succinyl-CoA synthetase alpha subunit: sucD (LAJ19_06220); succinyl-CoA synthetase beta subunit: sucC (LAJ19_06225).
(8) Succinyl-CoA <=> 2-Oxoglutarate. Reaction R01197. No gene is listed for this step.
(9) 2-Oxoglutarate <=> Isocitrate. Isocitrate + NADP+ <=> 2-Oxoglutarate + CO2 + NADPH + H+ (R00267, EC 1.1.1.42). Catalysed by isocitrate dehydrogenase: icd (LAJ19_06505).
(10) Isocitrate <=> cis-Aconitate. Isocitrate <=> cis-Aconitate + H2O (R01900, EC 4.2.1.3). Catalysed by aconitate hydratase A / 2-methylisocitrate dehydratase: acnA (LAJ19_03605).
(11) cis-Aconitate <=> Citrate. Citrate <=> cis-Aconitate + H2O (R01325, EC 4.2.1.3). Catalysed by aconitate hydratase A / 2-methylisocitrate dehydratase: acnA.
(12) Citrate <=> (3S)-Citryl-CoA. Reaction R01322. No gene is listed for this step.
(13) (3S)-Citryl-CoA <=> Oxaloacetate + Acetyl-CoA. Reaction R00354. No gene is listed for this step.

[Reaction sequence 7 (genes listed for only part of it)]
(1) Phenylacetic acid <=> Phenylacetyl-CoA. ATP + Phenylacetic acid + CoA <=> AMP + Diphosphate + Phenylacetyl-CoA (R02539, EC 6.2.1.30). Catalysed by phenylacetate-CoA ligase: LAJ19_17820.
(2) Phenylacetyl-CoA <=> 2-(1,2-Epoxy-1,2-dihydrophenyl)acetyl-CoA. Phenylacetyl-CoA + Oxygen + NADPH + H+ <=> 2-(1,2-Epoxy-1,2-dihydrophenyl)acetyl-CoA + H2O + NADP+ (R09838, EC 1.14.13.149). Catalysed by ring-1,2-phenylacetyl-CoA epoxidase subunit PaaA: paaG (LAJ19_00140); ring-1,2-phenylacetyl-CoA epoxidase subunit PaaB: LAJ19_00145; ring-1,2-phenylacetyl-CoA epoxidase subunit PaaC: paaC (LAJ19_00150); ring-1,2-phenylacetyl-CoA epoxidase subunit PaaD: paaJ (LAJ19_00155).
(3) 2-(1,2-Epoxy-1,2-dihydrophenyl)acetyl-CoA <=> 2-Oxepin-2(3H)-ylideneacetyl-CoA (R09837, EC 5.3.3.18). Catalysed by 2-(1,2-epoxy-1,2-dihydrophenyl)acetyl-CoA isomerase: LAJ19_10500.
(4) 2-Oxepin-2(3H)-ylideneacetyl-CoA <=> 3-Oxo-5,6-dehydrosuberyl-CoA semialdehyde. 2-Oxepin-2(3H)-ylideneacetyl-CoA + H2O <=> 3-Oxo-5,6-dehydrosuberyl-CoA semialdehyde (R09836, EC 3.3.2.12). Catalysed by oxepin-CoA hydrolase / 3-oxo-5,6-dehydrosuberyl-CoA semialdehyde dehydrogenase: paaZ (LAJ19_00160).
(5) 3-Oxo-5,6-dehydrosuberyl-CoA semialdehyde <=> 3-Oxo-5,6-dehydrosuberyl-CoA. 3-Oxo-5,6-dehydrosuberyl-CoA semialdehyde + NADP+ + H2O <=> 3-Oxo-5,6-dehydrosuberyl-CoA + NADPH + H+ (R09820, EC 1.2.1.91). Catalysed by oxepin-CoA hydrolase / 3-oxo-5,6-dehydrosuberyl-CoA semialdehyde dehydrogenase: paaZ.
(6) 3-Oxo-5,6-dehydrosuberyl-CoA <=> 5-Carboxy-2-pentenoyl-CoA. 3-Oxo-5,6-dehydrosuberyl-CoA + CoA <=> 5-Carboxy-2-pentenoyl-CoA + Acetyl-CoA (R09839, EC 2.3.1.223). Catalysed by 2-(1,2-epoxy-1,2-dihydrophenyl)acetyl-CoA isomerase: LAJ19_10500.
(7) 5-Carboxy-2-pentenoyl-CoA <=> (3S)-3-Hydroxyadipyl-CoA. Reaction R06942. No gene is listed for this step.
(8) (3S)-3-Hydroxyadipyl-CoA <=> 3-Oxoadipyl-CoA. (3S)-3-Hydroxyadipyl-CoA + NAD+ <=> 3-Oxoadipyl-CoA + NADH + H+ (R06941, EC 1.1.1.157). Catalysed by 3-hydroxybutyryl-CoA dehydrogenase: LAJ19_04605.
(9) 3-Oxoadipyl-CoA <=> Succinyl-CoA. Succinyl-CoA + Acetyl-CoA <=> CoA + 3-Oxoadipyl-CoA (R00829, EC 2.3.1.16). Catalysed by acetyl-CoA acyltransferase: LAJ19_07670, LAJ19_08935.

[Reaction sequence 8 (genes listed for only part of it)]
(1) Glycine <=> L-Serine. 5,10-Methylenetetrahydrofolate + Glycine + H2O <=> Tetrahydrofolate + L-Serine (R00945, EC 2.1.2.1). Catalysed by glycine hydroxymethyltransferase: LAJ19_01085.
(2) L-Serine <=> Hydroxypyruvate. L-Serine + Glyoxylate <=> Hydroxypyruvate + Glycine (R00588, EC 2.6.1.45). Catalysed by alanine-glyoxylate transaminase / serine-glyoxylate transaminase / serine-pyruvate transaminase: LAJ19_06160.
(3) Hydroxypyruvate <=> D-Glycerate. Reaction R01388. No gene is listed for this step.
(4) D-Glycerate <=> 2-Phospho-D-glycerate. D-Glycerate + ATP <=> 2-Phospho-D-glycerate + ADP (R08572, EC 2.7.1.165). Catalysed by glycerate 2-kinase: LAJ19_19515.
(5) 2-Phospho-D-glycerate <=> Phosphoenolpyruvate. 2-Phospho-D-glycerate <=> Phosphoenolpyruvate + H2O (R00658, EC 4.2.1.11). Catalysed by enolase 1/2/3: eno (LAJ19_13055).
(6) Phosphoenolpyruvate <=> Oxaloacetate. Reaction R00345. No gene is listed for this step.
(7) Oxaloacetate <=> (S)-Malate. Reaction R00342 (LAJ19_10175), as in step 4 of reaction sequence 6.
(8) (S)-Malate <=> L-Malyl-CoA. Reaction R01256. No gene is listed for this step.
(9) L-Malyl-CoA <=> Glyoxylate. Reaction R00473. No gene is listed for this step.
(10) Glyoxylate <=> Glycine. Reaction R00588 (LAJ19_06160), as in step 2 of reaction sequence 8.

[Reaction sequence 9 (genes listed for only part of it)]
(1) 3,4-Dihydroxyphenylacetate <=> 2-Hydroxy-5-carboxymethylmuconate semialdehyde. Reaction R03303. No gene is listed for this step.
(2) 2-Hydroxy-5-carboxymethylmuconate semialdehyde <=> 5-Carboxymethyl-2-hydroxymuconate. 2-Hydroxy-5-carboxymethylmuconate semialdehyde + NAD+ + H2O <=> 5-Carboxymethyl-2-hydroxymuconate + NADH + H+ (R04418, EC 1.2.1.60). Catalysed by 5-carboxymethyl-2-hydroxymuconic-semialdehyde dehydrogenase: hpaE (LAJ19_18045).
(3) 5-Carboxymethyl-2-hydroxymuconate <=> 5-Carboxy-2-oxohept-3-enedioate (R04379, EC 5.3.3.10). Catalysed by 5-carboxymethyl-2-hydroxymuconate isomerase: LAJ19_18065.
(4) 5-Carboxy-2-oxohept-3-enedioate <=> 2-Hydroxyhepta-2,4-dienedioate. 5-Carboxy-2-oxohept-3-enedioate <=> 2-Hydroxyhepta-2,4-dienedioate + CO2 (R04380, EC 4.1.1.68). Catalysed by 5-oxopent-3-ene-1,2,5-tricarboxylate decarboxylase / 2-hydroxyhepta-2,4-diene-1,7-dioate isomerase: LAJ19_18060.
(5) 2-Hydroxyhepta-2,4-dienedioate <=> 2-Oxohept-3-enedioate. 2-Oxohept-3-enedioate <=> 2-Hydroxyhepta-2,4-dienedioate (R04134, EC 5.3.3.-). Catalysed by 5-oxopent-3-ene-1,2,5-tricarboxylate decarboxylase / 2-hydroxyhepta-2,4-diene-1,7-dioate isomerase: LAJ19_18060.

[Reaction sequence 10]
(1) Nitrate <=> Nitrite. Nitrite + Acceptor + H2O <=> Nitrate + Reduced acceptor (R00798, EC 1.7.99.-). Catalysed by assimilatory nitrate reductase catalytic subunit: LAJ19_18690.
(2) Nitrite <=> Ammonia. Ammonia + 3 NAD+ + 2 H2O <=> Nitrite + 3 NADH + 3 H+ (R00787, EC 1.7.1.15). Catalysed by nitrite reductase (NADH) large subunit: nirB (LAJ19_18695); nitrite reductase (NADH) small subunit: nirD (LAJ19_18700).

[Further reactions]
* Acetyl-CoA <=> Malonyl-CoA. ATP + Acetyl-CoA + HCO3- <=> ADP + Orthophosphate + Malonyl-CoA (R00742, EC 6.4.1.2). Catalysed by acetyl-CoA carboxylase, biotin carboxylase subunit: accC (LAJ19_01825); acetyl-CoA carboxylase carboxyl transferase subunit alpha: LAJ19_00520; acetyl-CoA carboxylase carboxyl transferase subunit beta: accD (LAJ19_00515); acetyl-CoA carboxylase biotin carboxyl carrier protein: accB (LAJ19_01830).
* Propenoyl-CoA <=> Propanoyl-CoA. Propanoyl-CoA + NADP+ <=> Propenoyl-CoA + NADPH + H+ (R00919, EC 1.3.1.-). Catalysed by acrylyl-CoA reductase (NADPH): LAJ19_06965.
* (S)-Methylmalonyl-CoA <=> (R)-Methylmalonyl-CoA. (R)-Methylmalonyl-CoA <=> (S)-Methylmalonyl-CoA (R02765, EC 5.1.99.1). Catalysed by methylmalonyl-CoA/ethylmalonyl-CoA epimerase: LAJ19_04685.
* (R)-Methylmalonyl-CoA <=> Succinyl-CoA (R00833, EC 5.4.99.2). Catalysed by methylmalonyl-CoA mutase: scpA (LAJ19_04200); methylmalonyl-CoA mutase, N-terminal domain: LAJ19_06645; methylmalonyl-CoA mutase, C-terminal domain: LAJ19_03310.
* (S)-3-Hydroxybutanoyl-CoA <=> Acetoacetyl-CoA. (S)-3-Hydroxybutanoyl-CoA + NAD+ <=> Acetoacetyl-CoA + NADH + H+ (R01975, EC 1.1.1.35). Catalysed by 3-hydroxyacyl-CoA dehydrogenase: LAJ19_07675, LAJ19_08945.
* Acetoacetyl-CoA <=> Acetyl-CoA. 2 Acetyl-CoA <=> CoA + Acetoacetyl-CoA (R00238, EC 2.3.1.16, 2.3.1.9). Catalysed by acetyl-CoA C-acetyltransferase: LAJ19_04595, LAJ19_07670, LAJ19_09820; acetyl-CoA acyltransferase: LAJ19_07670, LAJ19_08935.
* Catechol <=> 2-Hydroxymuconate semialdehyde. Catechol + Oxygen <=> 2-Hydroxymuconate semialdehyde (R00816, EC 1.13.11.2). Catalysed by catechol 2,3-dioxygenase: LAJ19_16535, LAJ19_16545, LAJ19_19610.
* 2-Hydroxymuconate <=> gamma-Oxalocrotonate (R03966, EC 5.3.2.6). Catalysed by 4-oxalocrotonate tautomerase: pptA (LAJ19_19625).
* 4-Methylcatechol <=> 2-Hydroxy-5-methyl-cis,cis-muconic semialdehyde. 4-Methylcatechol + Oxygen <=> 2-Hydroxy-5-methyl-cis,cis-muconic semialdehyde (R05295, EC 1.13.11.2). Catalysed by catechol 2,3-dioxygenase: LAJ19_16535, LAJ19_16545, LAJ19_19610.
* 2-Hydroxy-5-methyl-cis,cis-muconate <=> 2-Oxo-5-methyl-cis-muconate (R05389, EC 5.3.2.6). Catalysed by 4-oxalocrotonate tautomerase: pptA.
* 2-Oxoglutarate + Acetyl-CoA <=> (R)-2-Hydroxybutane-1,2,4-tricarboxylate. Acetyl-CoA + H2O + 2-Oxoglutarate <=> (R)-2-Hydroxybutane-1,2,4-tricarboxylate + CoA (R00271, EC 2.3.3.14). Catalysed by homocitrate synthase: lysS (LAJ19_07725).
* (R)-2-Hydroxybutane-1,2,4-tricarboxylate <=> (Z)-But-1-ene-1,2,4-tricarboxylate. (R)-2-Hydroxybutane-1,2,4-tricarboxylate <=> (Z)-But-1-ene-1,2,4-tricarboxylate + H2O (R03444, EC 4.2.1.114). Catalysed by methanogen homoaconitase large subunit: LAJ19_06390; methanogen homoaconitase small subunit: LAJ19_06385.
* (Z)-But-1-ene-1,2,4-tricarboxylate <=> Homoisocitrate. Homoisocitrate <=> (Z)-But-1-ene-1,2,4-tricarboxylate + H2O (R04371, EC 4.2.1.114). Catalysed by methanogen homoaconitase large subunit: LAJ19_06390; methanogen homoaconitase small subunit: LAJ19_06385.
* (R)-2-Hydroxybutane-1,2,4-tricarboxylate <=> Homoisocitrate (R09720, EC 4.2.1.114). Catalysed by methanogen homoaconitase large subunit: LAJ19_06390; methanogen homoaconitase small subunit: LAJ19_06385.
* Homoisocitrate <=> 2-Oxoadipate. Homoisocitrate + NAD+ <=> 2-Oxoadipate + CO2 + NADH + H+ (R01934, EC 1.1.1.87). Catalysed by homoisocitrate dehydrogenase: LAJ19_09465.
* (R)-(Homo)2-citrate <=> cis-(Homo)2-aconitate. (R)-(Homo)2-citrate <=> cis-(Homo)2-aconitate + H2O (R10392, EC 4.2.1.114). Catalysed by methanogen homoaconitase large subunit: LAJ19_06390; methanogen homoaconitase small subunit: LAJ19_06385.
* cis-(Homo)2-aconitate <=> (-)-threo-Iso(homo)2-citrate. cis-(Homo)2-aconitate + H2O <=> (-)-threo-Iso(homo)2-citrate (R10393, EC 4.2.1.114). Catalysed by methanogen homoaconitase large subunit: LAJ19_06390; methanogen homoaconitase small subunit: LAJ19_06385.
* (R)-(Homo)2-citrate <=> (-)-threo-Iso(homo)2-citrate (R10391, EC 4.2.1.114). Catalysed by methanogen homoaconitase large subunit: LAJ19_06390; methanogen homoaconitase small subunit: LAJ19_06385.
* (R)-(Homo)3-citrate <=> cis-(Homo)3-aconitate. (R)-(Homo)3-citrate <=> cis-(Homo)3-aconitate + H2O (R10395, EC 4.2.1.114). Catalysed by methanogen homoaconitase large subunit: LAJ19_06390; methanogen homoaconitase small subunit: LAJ19_06385.
* cis-(Homo)3-aconitate <=> (-)-threo-Iso(homo)3-citrate. cis-(Homo)3-aconitate + H2O <=> (-)-threo-Iso(homo)3-citrate (R10396, EC 4.2.1.114). Catalysed by methanogen homoaconitase large subunit: LAJ19_06390; methanogen homoaconitase small subunit: LAJ19_06385.
* (R)-(Homo)3-citrate <=> (-)-threo-Iso(homo)3-citrate (R10394, EC 4.2.1.114). Catalysed by methanogen homoaconitase large subunit: LAJ19_06390; methanogen homoaconitase small subunit: LAJ19_06385.
* (2S)-Ethylmalonyl-CoA <=> (2R)-Ethylmalonyl-CoA (R09979, EC 5.1.99.1). Catalysed by methylmalonyl-CoA/ethylmalonyl-CoA epimerase: LAJ19_04685.
* Oxaloacetate + Acetyl-CoA <=> Citrate. Citrate + CoA <=> Acetyl-CoA + H2O + Oxaloacetate (R00351, EC 2.3.3.1, 2.3.3.3, 2.3.3.5). Catalysed by citrate synthase: LAJ19_13510; 2-methylcitrate synthase: LAJ19_09630; citrate (Re)-synthase: LAJ19_13505.
* Isocitrate <=> Oxalosuccinate. Isocitrate + NADP+ <=> Oxalosuccinate + NADPH + H+ (R01899, EC 1.1.1.42). Catalysed by isocitrate dehydrogenase: icd.
* Oxalosuccinate <=> 2-Oxoglutarate. Oxalosuccinate <=> 2-Oxoglutarate + CO2 (R00268, EC 1.1.1.42). Catalysed by isocitrate dehydrogenase: icd.
* 2-Oxoglutarate <=> L-Glutamate. L-Glutamate + NADP+ + H2O <=> 2-Oxoglutarate + Ammonia + NADPH + H+ (R00248, EC 1.4.1.13, 1.4.1.3). Catalysed by glutamate dehydrogenase (NAD(P)+): LAJ19_00630, LAJ19_00635, LAJ19_17005; glutamate synthase (NADPH) large chain: LAJ19_01065; glutamate synthase (NADPH) small chain: LAJ19_01070.
* 5-Aminopentanoate <=> 5-Oxopentanoate. 5-Aminopentanoate + 2-Oxoglutarate <=> 5-Oxopentanoate + L-Glutamate (R02274, EC 2.6.1.48). Catalysed by 4-aminobutyrate aminotransferase / (S)-3-amino-2-methylpropionate transaminase / 5-aminovalerate transaminase: gabT (LAJ19_15925), gabT (LAJ19_15930).
* 5-Oxopentanoate <=> Glutarate. 5-Oxopentanoate + NAD+ + H2O <=> Glutarate + NADH + H+ (R02401, EC 1.2.1.20). Catalysed by succinate-semialdehyde dehydrogenase / glutarate-semialdehyde dehydrogenase: LAJ19_08025, LAJ19_15945.
* (S)-2-Hydroxyglutarate <=> 2-Oxoglutarate. (S)-2-Hydroxyglutarate + Quinone <=> 2-Oxoglutarate + Hydroquinone (R12217, EC 1.1.5.13). Catalysed by (S)-2-hydroxyglutarate dehydrogenase: lhgO (LAJ19_14280).
* Glutaryl-CoA <=> Crotonoyl-CoA. Glutaryl-CoA + Electron-transferring flavoprotein <=> Crotonoyl-CoA + Reduced electron-transferring flavoprotein + CO2 (R02488, EC 1.3.8.6). Catalysed by glutaryl-CoA dehydrogenase: LAJ19_18795.
* trans-Cinnamate <=> cis-3-(3-Carboxyethenyl)-3,5-cyclohexadiene-1,2-diol. trans-Cinnamate + Oxygen + NADH + H+ <=> cis-3-(3-Carboxyethenyl)-3,5-cyclohexadiene-1,2-diol + NAD+ (R06783, EC 1.14.12.19). Catalysed by 3-phenylpropionate/trans-cinnamate dioxygenase ferredoxin component: LAJ19_09835.
* Acetate <=> Acetyl-CoA. ATP + Acetate + CoA <=> AMP + Diphosphate + Acetyl-CoA (R00235, EC 6.2.1.1). Catalysed by acetyl-CoA synthetase: acs (LAJ19_01820), LAJ19_12260.
* 10-Formyltetrahydrofolate <=> 5,10-Methenyltetrahydrofolate. 5,10-Methenyltetrahydrofolate + H2O <=> 10-Formyltetrahydrofolate + H+ (R01655, EC 3.5.4.9). Catalysed by methylenetetrahydrofolate dehydrogenase (NADP+) / methenyltetrahydrofolate cyclohydrolase: folD (LAJ19_05485), LAJ19_07880.
* 5,10-Methenyltetrahydrofolate <=> 5,10-Methylenetetrahydrofolate. 5,10-Methylenetetrahydrofolate + NADP+ <=> 5,10-Methenyltetrahydrofolate + NADPH (R01220, EC 1.5.1.5). Catalysed by methylenetetrahydrofolate dehydrogenase (NADP+) / methenyltetrahydrofolate cyclohydrolase: folD, LAJ19_07880.
* (2R)-O-Phospho-3-sulfolactate <=> (2R)-3-Sulfolactate. (2R)-O-Phospho-3-sulfolactate + H2O <=> (2R)-3-Sulfolactate + Orthophosphate (R05789, EC 3.1.3.71). Catalysed by 2-phosphosulfolactate phosphatase: LAJ19_04210.
* (2R)-3-Sulfolactate <=> 3-Sulfopyruvate. (2R)-3-Sulfolactate + NAD+ <=> 3-Sulfopyruvate + NADH + H+ (R07136, EC 1.1.1.37). Catalysed by malate dehydrogenase: LAJ19_10175.
* L-Aspartate <=> 4-Phospho-L-aspartate. ATP + L-Aspartate <=> ADP + 4-Phospho-L-aspartate (R00480, EC 2.7.2.4). Catalysed by aspartate kinase: LAJ19_06105.
* 4-Phospho-L-aspartate <=> L-Aspartate 4-semialdehyde. L-Aspartate 4-semialdehyde + Orthophosphate + NADP+ <=> 4-Phospho-L-aspartate + NADPH + H+ (R02291, EC 1.2.1.11). Catalysed by aspartate-semialdehyde dehydrogenase: LAJ19_03210.
* L-Ribulose 5-phosphate <=> D-Xylulose 5-phosphate (R05850, EC 5.1.3.4). Catalysed by L-ribulose-5-phosphate 4-epimerase: LAJ19_19135.
* 3-Oxopropanoate <=> Acetyl-CoA. 3-Oxopropanoate + CoA + NAD+ <=> Acetyl-CoA + CO2 + NADH + H+ (R00705, EC 1.2.1.18, 1.2.1.27). Catalysed by malonate-semialdehyde dehydrogenase (acetylating) / methylmalonate-semialdehyde dehydrogenase: LAJ19_19460.
* 3-Oxopropanoate <=> Acetyl-CoA. 3-Oxopropanoate + CoA + NADP+ <=> Acetyl-CoA + CO2 + NADPH + H+ (R00706, EC 1.2.1.18). Catalysed by malonate-semialdehyde dehydrogenase (acetylating) / methylmalonate-semialdehyde dehydrogenase: LAJ19_19460.

Name of this pathway: Microbial metabolism in diverse environments - Deinococcus taeanensis
KEGG pathway dtae01120
Class: Pathway map
